One subsystem of EMBL GEMs Muribaculum intestinale YL27, a genome-scale metabolic model of Muribaculum intestinale YL27: 103 reactions and 12 genes.
The model file names no subsystems; reactions are grouped by the subsystem or pathway that their identifiers have in BiGG, VMH, KEGG or MetaCyc, so a group may be only a fragment of its pathway.

1. Aldose reductase (acetol)
   Acetol + H+ + Nicotinamide adenine dinucleotide - reduced => (R)-Propane-1,2-diol + Nicotinamide adenine dinucleotide  (cytosol)

2. Lysophospholipase L2 (2-acylglycerophosphotidate, n-C12:0), EC 3.1.1.5
   2-dodecanoyl-sn-glycerol 3-phosphate + H2O => Dodecanoate (n-C12:0) + Glycerol 3-phosphate + 2 H+  (cytosol)

3. 2-acyl-glycerophospho-ethanolamine acyltransferase (n-C12:0)
   2-Acyl-sn-glycero-3-phosphoethanolamine (n-C12:0) + ATP + Dodecanoate (n-C12:0) => AMP + Phosphatidylethanolamine (didodecanoyl, n-C12:0) + Diphosphate  (cytosol)
   Genes: A4V02_RS07190

4. 2-acyl-glycerophospho-glycerol acyltransferase (n-C12:0)
   2-Acyl-sn-glycero-3-phosphoglycerol (n-C12:0) + ATP + Dodecanoate (n-C12:0) => AMP + Phosphatidylglycerol (didodecanoyl, n-C12:0) + Diphosphate  (cytosol)
   Genes: A4V02_RS07190

5. Glycerol-3-phosphate acyltransferase (C12:0), EC 2.3.1.15
   Dodecanoyl-ACP (n-C12:0ACP) + Glycerol 3-phosphate => 1-dodecanoyl-sn-glycerol 3-phosphate + Acyl carrier protein  (cytosol)

6. 1-tetradecanoyl-sn-glycerol 3-phosphate O-acyltransferase (n-C12:0), EC 2.3.1.51
   1-dodecanoyl-sn-glycerol 3-phosphate + Dodecanoyl-ACP (n-C12:0ACP) => Acyl carrier protein + 1,2-didodecanoyl-sn-glycerol 3-phosphate  (cytosol)
   Genes: A4V02_RS00805

7. CDP-diacylglycerol synthetase (n-C12:0), EC 2.7.7.41
   CTP + H+ + 1,2-didodecanoyl-sn-glycerol 3-phosphate => CDP-1,2-didodecanoylglycerol + Diphosphate  (cytosol)
   Genes: A4V02_RS09430

8. Phosphatidylglycerol synthase (n-C12:0), EC 2.7.8.5
   CDP-1,2-didodecanoylglycerol + Glycerol 3-phosphate => CMP + H+ + Phosphatidylglycerophosphate (didodecanoyl, n-C12:0)  (cytosol)

9. Phosphatidylserine syntase (n-C12:0), EC 2.7.8.8
   CDP-1,2-didodecanoylglycerol + L-Serine => CMP + H+ + Phosphatidylserine (didodecanoyl, n-C12:0)  (cytosol)
   Genes: pssA

10. Phosphatidylserine decarboxylase (n-C12:0), EC 4.1.1.65
   H+ + Phosphatidylserine (didodecanoyl, n-C12:0) => CO2 + Phosphatidylethanolamine (didodecanoyl, n-C12:0)  (cytosol)
   Genes: A4V02_RS12855

11. Glycerol-3-phosphate acyltransferase (C14:0), EC 2.3.1.15
   Glycerol 3-phosphate + Myristoyl-ACP (n-C14:0ACP) => 1-tetradecanoyl-sn-glycerol 3-phosphate + Acyl carrier protein  (cytosol)

12. 1-tetradecanoyl-sn-glycerol 3-phosphate O-acyltransferase (n-C14:0), EC 2.3.1.51
   1-tetradecanoyl-sn-glycerol 3-phosphate + Myristoyl-ACP (n-C14:0ACP) => Acyl carrier protein + 1,2-ditetradecanoyl-sn-glycerol 3-phosphate  (cytosol)
   Genes: A4V02_RS00805

13. CDP-diacylglycerol synthetase (n-C14:0), EC 2.7.7.41
   CTP + H+ + 1,2-ditetradecanoyl-sn-glycerol 3-phosphate => CDP-1,2-ditetradecanoylglycerol + Diphosphate  (cytosol)
   Genes: A4V02_RS09430

14. Phosphatidylglycerol synthase (n-C14:0)
   CDP-1,2-ditetradecanoylglycerol + Glycerol 3-phosphate => CMP + H+ + Phosphatidylglycerophosphate (ditetradecanoyl, n-C14:0)  (cytosol)

15. Phosphatidylserine syntase (n-C14:0)
   CDP-1,2-ditetradecanoylglycerol + L-Serine => CMP + H+ + Phosphatidylserine (ditetradecanoyl, n-C14:0)  (cytosol)
   Genes: pssA

16. Phosphatidylserine decarboxylase (n-C14:0)
   H+ + Phosphatidylserine (ditetradecanoyl, n-C14:0) => CO2 + Phosphatidylethanolamine (ditetradecanoyl, n-C14:0)  (cytosol)
   Genes: A4V02_RS12855

17. Glycerol-3-phosphate acyltransferase (C14:1), EC 2.3.1.15
   Glycerol 3-phosphate + Cis-tetradec-7-enoyl-[acyl-carrier protein] (n-C14:1) => 1-tetradec-7-enoyl-sn-glycerol 3-phosphate + Acyl carrier protein  (cytosol)

18. 1-tetradec-7-enoyl-sn-glycerol 3-phosphate O-acyltransferase (n-C14:1), EC 2.3.1.51
   1-tetradec-7-enoyl-sn-glycerol 3-phosphate + Cis-tetradec-7-enoyl-[acyl-carrier protein] (n-C14:1) => Acyl carrier protein + 1,2-ditetradec-7-enoyl-sn-glycerol 3-phosphate  (cytosol)
   Genes: A4V02_RS00805

19. Glycerol-3-phosphate acyltransferase (C16:0), EC 2.3.1.15
   Glycerol 3-phosphate + Palmitoyl-ACP (n-C16:0ACP) => 1-hexadecanoyl-sn-glycerol 3-phosphate + Acyl carrier protein  (cytosol)

20. 1-hexadecanoyl-sn-glycerol 3-phosphate O-acyltransferase (n-C16:0), EC 2.3.1.51
   1-hexadecanoyl-sn-glycerol 3-phosphate + Palmitoyl-ACP (n-C16:0ACP) => Acyl carrier protein + 1,2-dihexadecanoyl-sn-glycerol 3-phosphate  (cytosol)
   Genes: A4V02_RS00805 or WP_068960713.1

21. CDP-diacylglycerol synthetase (n-C16:0), EC 2.7.7.41
   CTP + H+ + 1,2-dihexadecanoyl-sn-glycerol 3-phosphate => CDP-1,2-dihexadecanoylglycerol + Diphosphate  (cytosol)
   Genes: A4V02_RS09430

22. Phosphatidylglycerol synthase (n-C16:0), EC 2.7.8.5
   CDP-1,2-dihexadecanoylglycerol + Glycerol 3-phosphate => CMP + H+ + Phosphatidylglycerophosphate (dihexadecanoyl, n-C16:0)  (cytosol)

23. Phosphatidylserine syntase (n-C16:0), EC 2.7.8.8
   CDP-1,2-dihexadecanoylglycerol + L-Serine => CMP + H+ + Phosphatidylserine (dihexadecanoyl, n-C16:0)  (cytosol)
   Genes: pssA

24. Phosphatidylserine decarboxylase (n-C16:0), EC 4.1.1.65
   H+ + Phosphatidylserine (dihexadecanoyl, n-C16:0) => CO2 + Phosphatidylethanolamine (dihexadecanoyl, n-C16:0)  (cytosol)
   Genes: A4V02_RS12855

25. Glycerol-3-phosphate acyltransferase (C16:1), EC 2.3.1.15
   Glycerol 3-phosphate + Cis-hexadec-9-enoyl-[acyl-carrier protein] (n-C16:1) => 1-hexadec-9-enoyl-sn-glycerol 3-phosphate + Acyl carrier protein  (cytosol)

26. 1-hexadec-7-enoyl-sn-glycerol 3-phosphate O-acyltransferase (n-C16:1), EC 2.3.1.51
   1-hexadec-9-enoyl-sn-glycerol 3-phosphate + Cis-hexadec-9-enoyl-[acyl-carrier protein] (n-C16:1) => Acyl carrier protein + 1,2-dihexadec-9-enoyl-sn-glycerol 3-phosphate  (cytosol)
   Genes: A4V02_RS00805

27. CDP-diacylglycerol synthetase (n-C16:1), EC 2.7.7.41
   CTP + H+ + 1,2-dihexadec-9-enoyl-sn-glycerol 3-phosphate => CDP-1,2-dihexadec-9-enoylglycerol + Diphosphate  (cytosol)
   Genes: A4V02_RS09430

28. Phosphatidylglycerol synthase (n-C16:1), EC 2.7.8.5
   CDP-1,2-dihexadec-9-enoylglycerol + Glycerol 3-phosphate => CMP + H+ + Phosphatidylglycerophosphate (dihexadec-9-enoyl, n-C16:1)  (cytosol)

29. Phosphatidylserine syntase (n-C16:1), EC 2.7.8.8
   CDP-1,2-dihexadec-9-enoylglycerol + L-Serine => CMP + H+ + Phosphatidylserine (dihexadec-9-enoyl, n-C16:1)  (cytosol)
   Genes: pssA

30. Phosphatidylserine decarboxylase (n-C16:1), EC 4.1.1.65
   H+ + Phosphatidylserine (dihexadec-9-enoyl, n-C16:1) => CO2 + Phosphatidylethanolamine (dihexadec-9enoyl, n-C16:1)  (cytosol)
   Genes: A4V02_RS12855

31. Glycerol-3-phosphate acyltransferase (C18:0), EC 2.3.1.15
   Glycerol 3-phosphate + Octadecanoyl-ACP (n-C18:0ACP) => 1-octadecanoyl-sn-glycerol 3-phosphate + Acyl carrier protein  (cytosol)

32. 1-octadecanoyl-sn-glycerol 3-phosphate O-acyltransferase (n-C18:0), EC 2.3.1.51
   1-octadecanoyl-sn-glycerol 3-phosphate + Octadecanoyl-ACP (n-C18:0ACP) => Acyl carrier protein + 1,2-dioctadecanoyl-sn-glycerol 3-phosphate  (cytosol)
   Genes: A4V02_RS00805

33. CDP-diacylglycerol synthetase (n-C18:0), EC 2.7.7.41
   CTP + H+ + 1,2-dioctadecanoyl-sn-glycerol 3-phosphate => CDP-1,2-dioctadecanoylglycerol + Diphosphate  (cytosol)
   Genes: A4V02_RS09430

34. Phosphatidylglycerol synthase (n-C18:0), EC 2.7.8.5
   CDP-1,2-dioctadecanoylglycerol + Glycerol 3-phosphate => CMP + H+ + Phosphatidylglycerophosphate (dioctadecanoyl, n-C18:0)  (cytosol)

35. Phosphatidylserine syntase (n-C18:0), EC 2.7.8.8
   CDP-1,2-dioctadecanoylglycerol + L-Serine => CMP + H+ + Phosphatidylserine (dioctadecanoyl, n-C18:0)  (cytosol)
   Genes: pssA

36. Phosphatidylserine decarboxylase (n-C18:0), EC 4.1.1.65
   H+ + Phosphatidylserine (dioctadecanoyl, n-C18:0) => CO2 + Phosphatidylethanolamine (dioctadecanoyl, n-C18:0)  (cytosol)
   Genes: A4V02_RS12855

37. Glycerol-3-phosphate acyltransferase (C18:1), EC 2.3.1.15
   Glycerol 3-phosphate + Cis-octadec-11-enoyl-[acyl-carrier protein] (n-C18:1) => 1-octadec-11-enoyl-sn-glycerol 3-phosphate + Acyl carrier protein  (cytosol)

38. 1-octadec-7-enoyl-sn-glycerol 3-phosphate O-acyltransferase (n-C18:1), EC 2.3.1.51
   1-octadec-11-enoyl-sn-glycerol 3-phosphate + Cis-octadec-11-enoyl-[acyl-carrier protein] (n-C18:1) => Acyl carrier protein + 1,2-dioctadec-11-enoyl-sn-glycerol 3-phosphate  (cytosol)
   Genes: A4V02_RS00805

39. CDP-diacylglycerol synthetase (n-C18:1), EC 2.7.7.41
   CTP + H+ + 1,2-dioctadec-11-enoyl-sn-glycerol 3-phosphate => CDP-1,2-dioctadec-11-enoylglycerol + Diphosphate  (cytosol)
   Genes: A4V02_RS09430

40. Phosphatidylglycerol synthase (n-C18:1), EC 2.7.8.5
   CDP-1,2-dioctadec-11-enoylglycerol + Glycerol 3-phosphate => CMP + H+ + Phosphatidylglycerophosphate (dioctadec-11-enoyl, n-C18:1)  (cytosol)

41. Phosphatidylserine syntase (n-C18:1), EC 2.7.8.8
   CDP-1,2-dioctadec-11-enoylglycerol + L-Serine => CMP + H+ + Phosphatidylserine (dioctadec-11-enoyl, n-C18:1)  (cytosol)
   Genes: pssA

42. Phosphatidylserine decarboxylase (n-C18:1), EC 4.1.1.65
   H+ + Phosphatidylserine (dioctadec-11-enoyl, n-C18:1) => CO2 + Phosphatidylethanolamine (dioctadec-11-enoyl, n-C18:1)  (cytosol)
   Genes: A4V02_RS12855

43. Glycerol-3-phosphate dehydrogenase (NAD), EC 1.1.1.94
   Glycerol 3-phosphate + Nicotinamide adenine dinucleotide <=> Dihydroxyacetone phosphate + H+ + Nicotinamide adenine dinucleotide - reduced  (cytosol)
   Genes: A4V02_RS09225 or WP_084274242.1

44. Lysophospholipase L2 (2-acylglycerophosphotidate, n-C14:0), EC 3.1.1.5
   2-tetradecanoyl-sn-glycerol 3-phosphate + H2O => Glycerol 3-phosphate + 2 H+ + Tetradecanoate (n-C14:0)  (cytosol)

45. 2-acyl-glycerophospho-ethanolamine acyltransferase (n-C14:0)
   2-Acyl-sn-glycero-3-phosphoethanolamine (n-C14:0) + ATP + Tetradecanoate (n-C14:0) => AMP + Phosphatidylethanolamine (ditetradecanoyl, n-C14:0) + Diphosphate  (cytosol)
   Genes: A4V02_RS07190

46. 2-acyl-glycerophospho-glycerol acyltransferase (n-C14:0)
   2-Acyl-sn-glycero-3-phosphoglycerol (n-C14:0) + ATP + Tetradecanoate (n-C14:0) => AMP + Phosphatidylglycerol (ditetradecanoyl, n-C14:0) + Diphosphate  (cytosol)
   Genes: A4V02_RS07190

47. Lysophospholipase L2 (2-acylglycerophosphotidate, n-C14:1), EC 3.1.1.5
   2-tetradec-7-enoyl-sn-glycerol 3-phosphate + H2O => Glycerol 3-phosphate + 2 H+ + Tetradecenoate (n-C14:1)  (cytosol)

48. 2-acyl-glycerophospho-ethanolamine acyltransferase (n-C14:1)
   2-Acyl-sn-glycero-3-phosphoethanolamine (n-C14:1) + ATP + Tetradecenoate (n-C14:1) => AMP + Phosphatidylethanolamine (ditetradec-7-enoyl, n-C14:1) + Diphosphate  (cytosol)
   Genes: A4V02_RS07190

49. 2-acyl-glycerophospho-glycerol acyltransferase (n-C14:1)
   2-Acyl-sn-glycero-3-phosphoglycerol (n-C14:1) + ATP + Tetradecenoate (n-C14:1) => AMP + Phosphatidylglycerol (ditetradec-7-enoyl, n-C14:1) + Diphosphate  (cytosol)
   Genes: A4V02_RS07190

50. Lysophospholipase L2 (2-acylglycerophosphotidate, n-C16:1)
   2-hexadec-9-enoyl-sn-glycerol 3-phosphate + H2O => Glycerol 3-phosphate + 2 H+ + Hexadecenoate (n-C16:1)  (cytosol)

51. 2-acyl-glycerophospho-ethanolamine acyltransferase (n-C16:1)
   2-Acyl-sn-glycero-3-phosphoethanolamine (n-C16:1) + ATP + Hexadecenoate (n-C16:1) => AMP + Phosphatidylethanolamine (dihexadec-9enoyl, n-C16:1) + Diphosphate  (cytosol)
   Genes: A4V02_RS07190

52. 2-acyl-glycerophospho-glycerol acyltransferase (n-C16:1)
   2-Acyl-sn-glycero-3-phosphoglycerol (n-C16:1) + ATP + Hexadecenoate (n-C16:1) => AMP + Phosphatidylglycerol (dihexadec-9-enoyl, n-C16:1) + Diphosphate  (cytosol)
   Genes: A4V02_RS07190

53. Lysophospholipase L2 (2-acylglycerophosphotidate, n-C18:0), EC 3.1.1.5
   2-octadecanoyl-sn-glycerol 3-phosphate + H2O => Glycerol 3-phosphate + 2 H+ + Octadecanoate (n-C18:0)  (cytosol)

54. 2-acyl-glycerophospho-ethanolamine acyltransferase (n-C18:0), EC 2.3.1.40
   2-Acyl-sn-glycero-3-phosphoethanolamine (n-C18:0) + ATP + Octadecanoate (n-C18:0) => AMP + Phosphatidylethanolamine (dioctadecanoyl, n-C18:0) + Diphosphate  (cytosol)
   Genes: A4V02_RS07190

55. 2-acyl-glycerophospho-glycerol acyltransferase (n-C18:0)
   2-Acyl-sn-glycero-3-phosphoglycerol (n-C18:0) + ATP + Octadecanoate (n-C18:0) => AMP + Phosphatidylglycerol (dioctadecanoyl, n-C18:0) + Diphosphate  (cytosol)
   Genes: A4V02_RS07190

56. Lysophospholipase L2 (2-acylglycerophosphoethanolamine, n-C12:0)
   2-Acyl-sn-glycero-3-phosphoethanolamine (n-C12:0) + H2O => Dodecanoate (n-C12:0) + Sn-Glycero-3-phosphoethanolamine + H+  (cytosol)

57. Glycerophosphodiester phosphodiesterase (Glycerophosphoethanolamine), EC 3.1.4.46
   Sn-Glycero-3-phosphoethanolamine + H2O => Ethanolamine + Glycerol 3-phosphate + H+  (cytosol)
   Genes: A4V02_RS00330 or A4V02_RS13285 or WP_088294858.1

58. Lysophospholipase L2 (2-acylglycerophosphoethanolamine, n-C14:0)
   2-Acyl-sn-glycero-3-phosphoethanolamine (n-C14:0) + H2O => Sn-Glycero-3-phosphoethanolamine + H+ + Tetradecanoate (n-C14:0)  (cytosol)

59. Lysophospholipase L2 (2-acylglycerophosphoethanolamine, n-C16:1)
   2-Acyl-sn-glycero-3-phosphoethanolamine (n-C16:1) + H2O => Sn-Glycero-3-phosphoethanolamine + H+ + Hexadecenoate (n-C16:1)  (cytosol)

60. Lysophospholipase L2 (2-acylglycerophosphoethanolamine, n-C18:0), EC 3.1.1.5
   2-Acyl-sn-glycero-3-phosphoethanolamine (n-C18:0) + H2O => Sn-Glycero-3-phosphoethanolamine + H+ + Octadecanoate (n-C18:0)  (cytosol)

61. Lysophospholipase L2 (2-acylglycerophosphoethanolamine, n-C18:1)
   2-Acyl-sn-glycero-3-phosphoethanolamine (n-C18:1) + H2O => Sn-Glycero-3-phosphoethanolamine + H+ + Octadecenoate (n-C18:1)  (cytosol)

62. 2-acyl-glycerophospho-ethanolamine acyltransferase (n-C18:1)
   2-Acyl-sn-glycero-3-phosphoethanolamine (n-C18:1) + ATP + Octadecenoate (n-C18:1) => AMP + Phosphatidylethanolamine (dioctadec-11-enoyl, n-C18:1) + Diphosphate  (cytosol)
   Genes: A4V02_RS07190

63. 2-acyl-glycerophospho-glycerol acyltransferase (n-C18:1)
   2-Acyl-sn-glycero-3-phosphoglycerol (n-C18:1) + ATP + Octadecenoate (n-C18:1) => AMP + Phosphatidylglycerol (dioctadec-11-enoyl, n-C18:1) + Diphosphate  (cytosol)
   Genes: A4V02_RS07190

64. Lysophospholipase L2 (2-acylglycerophosphoglycerol, n-C12:0)
   2-Acyl-sn-glycero-3-phosphoglycerol (n-C12:0) + H2O => Dodecanoate (n-C12:0) + Glycerophosphoglycerol + H+  (cytosol)

65. Glycerophosphodiester phosphodiesterase (Glycerophosphoglycerol), EC 3.1.4.46
   Glycerophosphoglycerol + H2O => Glycerol + Glycerol 3-phosphate + H+  (cytosol)
   Genes: A4V02_RS00330 or A4V02_RS13285 or WP_088294858.1

66. Lysophospholipase L2 (2-acylglycerophosphoglycerol, n-C14:0)
   2-Acyl-sn-glycero-3-phosphoglycerol (n-C14:0) + H2O => Glycerophosphoglycerol + H+ + Tetradecanoate (n-C14:0)  (cytosol)

67. Lysophospholipase L2 (2-acylglycerophosphoglycerol, n-C16:0)
   2-Acyl-sn-glycero-3-phosphoglycerol (n-C16:0) + H2O => Glycerophosphoglycerol + H+ + Hexadecanoate (n-C16:0)  (cytosol)

68. 2-acyl-glycerophospho-ethanolamine acyltransferase (n-C16:0), EC 2.3.1.40
   2-Acyl-sn-glycero-3-phosphoethanolamine (n-C16:0) + ATP + Hexadecanoate (n-C16:0) => AMP + Phosphatidylethanolamine (dihexadecanoyl, n-C16:0) + Diphosphate  (cytosol)
   Genes: A4V02_RS07190

69. 2-acyl-glycerophospho-glycerol acyltransferase (n-C16:0)
   2-Acyl-sn-glycero-3-phosphoglycerol (n-C16:0) + ATP + Hexadecanoate (n-C16:0) => AMP + Phosphatidylglycerol (dihexadecanoyl, n-C16:0) + Diphosphate  (cytosol)
   Genes: A4V02_RS07190

70. Lysophospholipase L2 (2-acylglycerophosphoglycerol, n-C16:1)
   2-Acyl-sn-glycero-3-phosphoglycerol (n-C16:1) + H2O => Glycerophosphoglycerol + H+ + Hexadecenoate (n-C16:1)  (cytosol)

71. Lysophospholipase L2 (2-acylglycerophosphoglycerol, n-C18:0)
   2-Acyl-sn-glycero-3-phosphoglycerol (n-C18:0) + H2O => Glycerophosphoglycerol + H+ + Octadecanoate (n-C18:0)  (cytosol)

72. Lysophospholipase L2 (2-acylglycerophosphoglycerol, n-C18:1)
   2-Acyl-sn-glycero-3-phosphoglycerol (n-C18:1) + H2O => Glycerophosphoglycerol + H+ + Octadecenoate (n-C18:1)  (cytosol)

73. Phosphatidylglycerol phosphate phosphatase (periplasm, n-C14:0), EC 3.1.3.27
   H2O + Phosphatidylglycerophosphate (didodecanoyl, n-C12:0) => Phosphatidylglycerol (didodecanoyl, n-C12:0) + Phosphate  (periplasm)

74. Phospholipase A1 (phosphatidylglycerol, n-C12:0) (periplasm)
   H2O + Phosphatidylglycerol (didodecanoyl, n-C12:0) => 2-Acyl-sn-glycero-3-phosphoglycerol (n-C12:0) + Dodecanoate (n-C12:0) + H+  (periplasm)
   Genes: WP_068961573.1

75. Phosphatidylglycerol phosphate phosphatase (periplasm, n-C14:0)
   H2O + Phosphatidylglycerophosphate (ditetradecanoyl, n-C14:0) => Phosphatidylglycerol (ditetradecanoyl, n-C14:0) + Phosphate  (periplasm)

76. Phospholipase A1 (phosphatidylglycerol, n-C14:0) (periplasm)
   H2O + Phosphatidylglycerol (ditetradecanoyl, n-C14:0) => 2-Acyl-sn-glycero-3-phosphoglycerol (n-C14:0) + H+ + Tetradecanoate (n-C14:0)  (periplasm)
   Genes: WP_068961573.1

77. Phosphatidylglycerol phosphate phosphatase (periplasm, n-C16:0), EC 3.1.3.27
   H2O + Phosphatidylglycerophosphate (dihexadecanoyl, n-C16:0) => Phosphatidylglycerol (dihexadecanoyl, n-C16:0) + Phosphate  (periplasm)

78. Phospholipase A1 (phosphatidylglycerol, n-C16:0) (periplasm)
   H2O + Phosphatidylglycerol (dihexadecanoyl, n-C16:0) => 2-Acyl-sn-glycero-3-phosphoglycerol (n-C16:0) + H+ + Hexadecanoate (n-C16:0)  (periplasm)
   Genes: WP_068961573.1

79. Phosphatidylglycerol phosphate phosphatase (periplasm, n-C16:1), EC 3.1.3.27
   H2O + Phosphatidylglycerophosphate (dihexadec-9-enoyl, n-C16:1) => Phosphatidylglycerol (dihexadec-9-enoyl, n-C16:1) + Phosphate  (periplasm)

80. Phospholipase A1 (phosphatidylglycerol, n-C16:1) (periplasm)
   H2O + Phosphatidylglycerol (dihexadec-9-enoyl, n-C16:1) => 2-Acyl-sn-glycero-3-phosphoglycerol (n-C16:1) + H+ + Hexadecenoate (n-C16:1)  (periplasm)
   Genes: WP_068961573.1

81. Phosphatidylglycerol phosphate phosphatase (periplasm, n-C18:0), EC 3.1.3.27
   H2O + Phosphatidylglycerophosphate (dioctadecanoyl, n-C18:0) => Phosphatidylglycerol (dioctadecanoyl, n-C18:0) + Phosphate  (periplasm)

82. Phospholipase A1 (phosphatidylglycerol, n-C18:0) (periplasm)
   H2O + Phosphatidylglycerol (dioctadecanoyl, n-C18:0) => 2-Acyl-sn-glycero-3-phosphoglycerol (n-C18:0) + H+ + Octadecanoate (n-C18:0)  (periplasm)
   Genes: WP_068961573.1

83. Phosphatidylglycerol phosphate phosphatase (periplasm, n-C18:1), EC 3.1.3.27
   H2O + Phosphatidylglycerophosphate (dioctadec-11-enoyl, n-C18:1) => Phosphatidylglycerol (dioctadec-11-enoyl, n-C18:1) + Phosphate  (periplasm)

84. Phospholipase A1 (phosphatidylglycerol, n-C18:1) (periplasm)
   H2O + Phosphatidylglycerol (dioctadec-11-enoyl, n-C18:1) => 2-Acyl-sn-glycero-3-phosphoglycerol (n-C18:1) + H+ + Octadecenoate (n-C18:1)  (periplasm)
   Genes: WP_068961573.1

85. Phospholipase A1 (phosphatidate, n-C12:0) (periplasm), EC 3.1.1.32
   H2O + 1,2-didodecanoyl-sn-glycerol 3-phosphate => 2-dodecanoyl-sn-glycerol 3-phosphate + Dodecanoate (n-C12:0)  (periplasm)
   Genes: WP_068961573.1

86. Phospholipase A1 (phosphatidate, n-C14:0) (periplasm), EC 3.1.1.32
   H2O + 1,2-ditetradecanoyl-sn-glycerol 3-phosphate => 2-tetradecanoyl-sn-glycerol 3-phosphate + Tetradecanoate (n-C14:0)  (periplasm)
   Genes: WP_068961573.1

87. Phospholipase A1 (phosphatidate, n-C14:1) (periplasm), EC 3.1.1.32
   H2O + 1,2-ditetradec-7-enoyl-sn-glycerol 3-phosphate => 2-tetradec-7-enoyl-sn-glycerol 3-phosphate + Tetradecenoate (n-C14:1)  (periplasm)
   Genes: WP_068961573.1

88. Phospholipase A1 (phosphatidate, n-C16:1) (periplasm)
   H2O + 1,2-dihexadec-9-enoyl-sn-glycerol 3-phosphate => 2-hexadec-9-enoyl-sn-glycerol 3-phosphate + Hexadecenoate (n-C16:1)  (periplasm)
   Genes: WP_068961573.1

89. Phospholipase A1 (phosphatidate, n-C18:0) (periplasm), EC 3.1.1.32
   H2O + 1,2-dioctadecanoyl-sn-glycerol 3-phosphate => 2-octadecanoyl-sn-glycerol 3-phosphate + Octadecanoate (n-C18:0)  (periplasm)
   Genes: WP_068961573.1

90. Phospholipase A1 (phosphatidylethanolamine, n-C12:0) (periplasm)
   H2O + Phosphatidylethanolamine (didodecanoyl, n-C12:0) => 2-Acyl-sn-glycero-3-phosphoethanolamine (n-C12:0) + Dodecanoate (n-C12:0) + H+  (periplasm)
   Genes: WP_068961573.1

91. Phospholipase A1 (phosphatidylethanolamine, n-C14:0) (periplasm)
   H2O + Phosphatidylethanolamine (ditetradecanoyl, n-C14:0) => 2-Acyl-sn-glycero-3-phosphoethanolamine (n-C14:0) + H+ + Tetradecanoate (n-C14:0)  (periplasm)
   Genes: WP_068961573.1

92. Phospholipase A1 (phosphatidylethanolamine, n-C14:1) (periplasm)
   H2O + Phosphatidylethanolamine (ditetradec-7-enoyl, n-C14:1) => 2-Acyl-sn-glycero-3-phosphoethanolamine (n-C14:1) + H+ + Tetradecenoate (n-C14:1)  (periplasm)
   Genes: WP_068961573.1

93. Phospholipase A1 (phosphatidylethanolamine, n-C16:0) (periplasm), EC 3.1.1.32
   H2O + Phosphatidylethanolamine (dihexadecanoyl, n-C16:0) => 2-Acyl-sn-glycero-3-phosphoethanolamine (n-C16:0) + H+ + Hexadecanoate (n-C16:0)  (periplasm)
   Genes: WP_068961573.1

94. Phospholipase A1 (phosphatidylethanolamine, n-C16:1) (periplasm)
   H2O + Phosphatidylethanolamine (dihexadec-9enoyl, n-C16:1) => 2-Acyl-sn-glycero-3-phosphoethanolamine (n-C16:1) + H+ + Hexadecenoate (n-C16:1)  (periplasm)
   Genes: WP_068961573.1

95. Phospholipase A1 (phosphatidylethanolamine, n-C18:0) (periplasm), EC 3.1.1.32
   H2O + Phosphatidylethanolamine (dioctadecanoyl, n-C18:0) => 2-Acyl-sn-glycero-3-phosphoethanolamine (n-C18:0) + H+ + Octadecanoate (n-C18:0)  (periplasm)
   Genes: WP_068961573.1

96. Phospholipase A1 (phosphatidylethanolamine, n-C18:1) (periplasm)
   H2O + Phosphatidylethanolamine (dioctadec-11-enoyl, n-C18:1) => 2-Acyl-sn-glycero-3-phosphoethanolamine (n-C18:1) + H+ + Octadecenoate (n-C18:1)  (periplasm)
   Genes: WP_068961573.1

97. Phospholipase A1 (phosphatidylglycerol, n-C14:1) (periplasm)
   H2O + Phosphatidylglycerol (ditetradec-7-enoyl, n-C14:1) => 2-Acyl-sn-glycero-3-phosphoglycerol (n-C14:1) + H+ + Tetradecenoate (n-C14:1)  (periplasm)
   Genes: WP_068961573.1

98. Phospholipase A2 (phosphatidate, n-C16:0) (periplasm), EC 3.1.1.4
   H2O + 1,2-dihexadecanoyl-sn-glycerol 3-phosphate => 1-hexadecanoyl-sn-glycerol 3-phosphate + H+ + Hexadecanoate (n-C16:0)  (periplasm)
   Genes: WP_068961573.1

99. Lysophospholipase L1 (2-acylglycerophosphotidate, n-C16:0) (periplasm), EC 3.1.1.5
   1-hexadecanoyl-sn-glycerol 3-phosphate + H2O => Glycerol 3-phosphate + H+ + Hexadecanoate (n-C16:0)  (periplasm)

100. Phospholipase A2 (phosphatidate, n-C18:1) (periplasm)
   H2O + 1,2-dioctadec-11-enoyl-sn-glycerol 3-phosphate => 1-octadec-11-enoyl-sn-glycerol 3-phosphate + H+ + Octadecenoate (n-C18:1)  (periplasm)
   Genes: WP_068961573.1

101. Lysophospholipase L1 (2-acylglycerophosphotidate, n-C18:1) (periplasm)
   1-octadec-11-enoyl-sn-glycerol 3-phosphate + H2O => Glycerol 3-phosphate + H+ + Octadecenoate (n-C18:1)  (periplasm)

102. Phospholipase A2 (phosphatidylethanolamine, n-C16:0) (periplasm)
   H2O + Phosphatidylethanolamine (dihexadecanoyl, n-C16:0) => 1-Acyl-sn-glycero-3-phosphoethanolamine (n-C16:0) + H+ + Hexadecanoate (n-C16:0)  (periplasm)
   Genes: WP_068961573.1

103. Lysophospholipase L1 (2-acylglycerophosphoethanolamine, n-C16:0) (periplasm)
   1-Acyl-sn-glycero-3-phosphoethanolamine (n-C16:0) + H2O => Sn-Glycero-3-phosphoethanolamine + H+ + Hexadecanoate (n-C16:0)  (periplasm)

Genes: A4V02_RS07190, A4V02_RS00805, WP_068960713.1, A4V02_RS09430, A4V02_RS09225, WP_084274242.1, A4V02_RS00330, A4V02_RS13285, WP_088294858.1, WP_068961573.1, A4V02_RS12855, pssA

Subsystem: Glycerophospholipid metabolism